cobalamin salvage (eukaryotic) in an organism or community that the file does not name
Subsystem of bin_155 (David-Lee86/min-com-choc), a genome-scale metabolic model of an organism or community that the file does not name. It holds 8 reactions and 1 gene.

1. NADPH:cyanocob(III)alamin oxidoreductase (cyanide-eliminating)
   2 cyanocob(III)alamin + 2 a [cyanocobalamin reductase CblC] + NADPH + H+ => 2 cob(II)alamin-[cyanocobalamin reductase CblC] + NADP+ + 2 hydrogen cyanide  (cytosol)

2. RXN-19348
   cob(II)alamin-[cyanocobalamin reductase CblC] + a [cobalamin trafficking protein CblD] => cob(II)alamin-[CblC-CblD complex]  (cytosol)

3. RXN-19363
   cob(II)alamin-[CblC-CblD complex] + an apo-[methionine synthase] + H+ => cob(II)alamin-[methionine synthase] + a [cyanocobalamin reductase CblC] + a [cobalamin trafficking protein CblD]  (cytosol)

4. [methionine synthase] reductase
   2 S-adenosyl-L-methionine + 2 cob(II)alamin-[methionine synthase] + NADPH => 2 methylcob(III)alamin-[methionine synthase] + 2 S-adenosyl-L-homocysteine + NADP+ + H+  (cytosol)
   Genes: bin_155_contig314_914_1633_+

5. RXN-19349
   cob(II)alamin-[CblC-CblD complex] + a => cob(II)alamin-[corrinoid adenosyltranferase] + a [cyanocobalamin reductase CblC] + a [cobalamin trafficking protein CblD]  (cytosol)

6. RXN-19334
   2 cob(II)alamin-[corrinoid adenosyltranferase] + a [reduced flavoprotein] => 2 cob(I)alamin-[corrinoid adenosyltranferase] + an [oxidized flavoprotein] + 2 H+  (cytosol)

7. ATP:cob(I)alamin Co-beta-adenosyltransferase
   cob(I)alamin-[corrinoid adenosyltranferase] + ATP => adenosylcob(III)alamin-[corrinoid adenosyltranferase] + triphosphate  (cytosol)

8. RXN-19364
   adenosylcob(III)alamin-[corrinoid adenosyltranferase] + an apo-methylmalonyl-CoA mutase + H+ => adenosylcobalamin-[methylmalonyl-CoA mutase] + a  (cytosol)